A KEGG organism pathway
Organism: Dokdonia sp. Dokd-P16 (Prokaryotes > Bacteria > Bacteroidota > Dokdonia)
Genes are placed on KEGG's reference pathway by orthology. The organism may not use every step.

Reaction sequence 1
Step 1: Acetyl-CoA + Oxaloacetate <=> Citrate. Citrate + CoA <=> Acetyl-CoA + H2O + Oxaloacetate (R00351, EC 2.3.3.1). Catalysed by citrate synthase: gltA (DCS32_02530).
Step 2: Citrate <=> Isocitrate. Citrate <=> cis-Aconitate + H2O (R01325, EC 4.2.1.3). Catalysed by aconitate hydratase: DCS32_15160. Then: Isocitrate <=> cis-Aconitate + H2O (R01900, EC 4.2.1.3). Catalysed by aconitate hydratase: DCS32_15160. Alternatively: Citrate <=> Isocitrate (R01324, EC 4.2.1.3). Catalysed by aconitate hydratase: DCS32_15160.
Step 3: Isocitrate => 2-Oxoglutarate. Isocitrate + NADP+ <=> Oxalosuccinate + NADPH + H+ (R01899, EC 1.1.1.42). Catalysed by isocitrate dehydrogenase: DCS32_01085. Then: Oxalosuccinate <=> 2-Oxoglutarate + CO2 (R00268, EC 1.1.1.42). Catalysed by isocitrate dehydrogenase: DCS32_01085. Alternatively: Isocitrate + NADP+ <=> 2-Oxoglutarate + CO2 + NADPH + H+ (R00267, EC 1.1.1.42). Catalysed by isocitrate dehydrogenase: DCS32_01085.
Step 4: 2-Oxoglutarate + Enzyme N6-(lipoyl)lysine => [Dihydrolipoyllysine-residue succinyltransferase] S-succinyldihydrolipoyllysine. 2-Oxoglutarate + Thiamin diphosphate <=> 3-Carboxy-1-hydroxypropyl-ThPP + CO2 (R00621, EC 1.2.4.2). Catalysed by 2-oxoglutarate dehydrogenase E1 component: DCS32_07720. Then: 3-Carboxy-1-hydroxypropyl-ThPP + Enzyme N6-(lipoyl)lysine <=> [Dihydrolipoyllysine-residue succinyltransferase] S-succinyldihydrolipoyllysine + Thiamin diphosphate (R03316, EC 1.2.4.2). Catalysed by 2-oxoglutarate dehydrogenase E1 component: DCS32_07720. Alternatively: 2-Oxoglutarate + Enzyme N6-(lipoyl)lysine <=> [Dihydrolipoyllysine-residue succinyltransferase] S-succinyldihydrolipoyllysine + CO2 (R01700, EC 1.2.4.2). Catalysed by 2-oxoglutarate dehydrogenase E1 component: DCS32_07720.
Step 5: [Dihydrolipoyllysine-residue succinyltransferase] S-succinyldihydrolipoyllysine <=> Succinyl-CoA + Enzyme N6-(dihydrolipoyl)lysine. Succinyl-CoA + Enzyme N6-(dihydrolipoyl)lysine <=> CoA + [Dihydrolipoyllysine-residue succinyltransferase] S-succinyldihydrolipoyllysine (R02570, EC 2.3.1.61). Catalysed by 2-oxoglutarate dehydrogenase E2 component (dihydrolipoamide succinyltransferase): DCS32_10060, DCS32_07725.
Step 6: Enzyme N6-(dihydrolipoyl)lysine <=> Enzyme N6-(lipoyl)lysine. Enzyme N6-(dihydrolipoyl)lysine + NAD+ <=> Enzyme N6-(lipoyl)lysine + NADH + H+ (R07618, EC 1.8.1.4). Catalysed by dihydrolipoyl dehydrogenase: lpdA (DCS32_10765), lpdA (DCS32_12455).
Step 7: Succinyl-CoA <=> Succinate. ATP + Succinate + CoA <=> ADP + Orthophosphate + Succinyl-CoA (R00405, EC 6.2.1.5). Catalysed by succinyl-CoA synthetase alpha subunit: DCS32_14560; succinyl-CoA synthetase beta subunit: DCS32_01385.
Step 8: Succinate <=> Fumarate. Quinone + Succinate <=> Hydroquinone + Fumarate (R02164, EC 1.3.5.1). Catalysed by succinate dehydrogenase flavoprotein subunit: DCS32_04370; succinate dehydrogenase iron-sulfur subunit: DCS32_04365; succinate dehydrogenase cytochrome b subunit: DCS32_04375.
Step 9: Fumarate <=> (S)-Malate. (S)-Malate <=> Fumarate + H2O (R01082, EC 4.2.1.2). Catalysed by fumarate hydratase, class II: fumC (DCS32_00150).
Step 10: (S)-Malate => Oxaloacetate. (S)-Malate + NAD+ <=> Oxaloacetate + NADH + H+ (R00342, EC 1.1.1.37). Catalysed by malate dehydrogenase: mdh (DCS32_02205). Alternatively: (S)-Malate + Quinone <=> Oxaloacetate + Hydroquinone (R00361, EC 1.1.5.4). Catalysed by malate dehydrogenase (quinone): mqo (DCS32_13780).

Reaction sequence 2
Step 1: Pyruvate + Thiamin diphosphate => 2-(alpha-Hydroxyethyl)thiamine diphosphate. Pyruvate + Thiamin diphosphate <=> 2-(alpha-Hydroxyethyl)thiamine diphosphate + CO2 (R00014, EC 1.2.4.1). Catalysed by pyruvate dehydrogenase E1 component subunit alpha: pdhA (DCS32_09195); pyruvate dehydrogenase E1 component subunit beta: DCS32_08165.
Step 2: 2-(alpha-Hydroxyethyl)thiamine diphosphate + Enzyme N6-(lipoyl)lysine <=> [Dihydrolipoyllysine-residue acetyltransferase] S-acetyldihydrolipoyllysine + Thiamin diphosphate (R03270, EC 1.2.4.1). Catalysed by pyruvate dehydrogenase E1 component subunit alpha: pdhA; pyruvate dehydrogenase E1 component subunit beta: DCS32_08165.
Step 3: [Dihydrolipoyllysine-residue acetyltransferase] S-acetyldihydrolipoyllysine <=> Acetyl-CoA + Enzyme N6-(dihydrolipoyl)lysine. Acetyl-CoA + Enzyme N6-(dihydrolipoyl)lysine <=> CoA + [Dihydrolipoyllysine-residue acetyltransferase] S-acetyldihydrolipoyllysine (R02569, EC 2.3.1.12). Catalysed by pyruvate dehydrogenase E2 component (dihydrolipoyllysine-residue acetyltransferase): DCS32_09200.
- Alternative to steps 1-3: Pyruvate => Acetyl-CoA. Pyruvate + CoA + NAD+ <=> Acetyl-CoA + CO2 + NADH + H+ (R00209, EC 1.2.1.104). Catalysed by pyruvate dehydrogenase E1 component subunit alpha: pdhA; pyruvate dehydrogenase E1 component subunit beta: DCS32_08165; dihydrolipoyl dehydrogenase: lpdA; pyruvate dehydrogenase E2 component (dihydrolipoyllysine-residue acetyltransferase): DCS32_09200.
Step 4: Enzyme N6-(dihydrolipoyl)lysine <=> Enzyme N6-(lipoyl)lysine. Reaction R07618 (lpdA), as in step 6 of reaction sequence 1.

Further reactions
- Oxaloacetate => Phosphoenolpyruvate. ATP + Oxaloacetate <=> ADP + Phosphoenolpyruvate + CO2 (R00341, EC 4.1.1.49). Catalysed by phosphoenolpyruvate carboxykinase (ATP): pckA (DCS32_05060).
- Pyruvate => Oxaloacetate. ATP + Pyruvate + HCO3- <=> ADP + Orthophosphate + Oxaloacetate (R00344, EC 6.4.1.1). Catalysed by pyruvate carboxylase: DCS32_13200.

This pathway is Citrate cycle (TCA cycle) - Dokdonia sp. Dokd-P16.
KEGG pathway dod00020
Class: Metabolism > Carbohydrate metabolism

Modules complete in this genome
- Citrate cycle, first carbon oxidation, oxaloacetate => 2-oxoglutarate (M00010)
- Citrate cycle, second carbon oxidation, 2-oxoglutarate => oxaloacetate (M00011)
- Gluconeogenesis, oxaloacetate => fructose-6P (M00003)
- Citrate cycle (TCA cycle, Krebs cycle) (M00009)
- Pyruvate oxidation, pyruvate => acetyl-CoA (M00307)
